Pathway: Homologous recombination - Legionella pneumophila subsp. pneumophila Lorraine (serogroup 1)
KEGG pathway lpo03440
Organism: Legionella pneumophila subsp. pneumophila Lorraine (serogroup 1) (Prokaryotes > Bacteria > other Gammaproteobacteria > Legionella)
Projected from a reference pathway through KEGG orthologs, so not all of it need apply to this organism.
Class: Genetic Information Processing > Replication and repair

Genes
  recJ (LPO_1461): ssDNA exonuclease, 5'--> 3'-specific [K07462; EC 3.1.-.-]
  ssb (LPO_0406): Single-stranded DNA-binding protein [K03111]
  LPO_2833: single strand DNA binding protein [K03111]
  recF (LPO_0003): RecF recombinational DNA repair ATPase [K03629]
  recO (LPO_1027): gap repair protein [K03584]
  recR (LPO_3047): gap repair protein [K06187]
  recA (LPO_1847): DNA strand exchange and recombination protein with protease and nuclease activity [K03553]
  polA (LPO_0107): fused DNA polymerase I 5'->3' exonuclease; 3'->5' polymerase; 3'->5' exonuclease [K02335; EC 2.7.7.7]
  ruvA (LPO_1273): component of RuvABC resolvasome, regulatory subunit [K03550]
  ruvB (LPO_1595): ATP-dependent DNA helicase, component of RuvABC resolvasome [K03551; EC 5.6.2.4]
  ruvC (LPO_1272): component of RuvABC resolvasome, endonuclease [K01159; EC 3.1.21.10]
  recG (LPO_2133): ATP-dependent DNA helicase [K03655; EC 5.6.2.4]
  dnaE (LPO_1046): DNA polymerase III alpha subunit [K02337; EC 2.7.7.7]
  dnaN (LPO_0002): DNA polymerase III, beta subunit [K02338; EC 2.7.7.7]
  dnaX (LPO_3045): DNA polymerase III, gamma and tau subunits [K02343; EC 2.7.7.7]
  holA (LPO_1331): DNA polymerase III, delta subunit [K02340; EC 2.7.7.7]
  holB (LPO_1396): DNA polymerase III, delta prime subunit [K02341; EC 2.7.7.7]
  dnaQ (LPO_1374): DNA polymerase III epsilon subunit [K02342; EC 2.7.7.7]
  holC (LPO_2909): DNA polymerase III, chi subunit [K02339; EC 2.7.7.7]
  priA (LPO_3170): Primosome factor n' (replication factor Y) [K04066; EC 5.6.2.4]
